A KEGG organism pathway
Organism: Microbacterium sp. BH-3-3-3 (Prokaryotes > Bacteria > Actinomycetota > Microbacterium)
The steps and any description are KEGG's general ones. This genome's genes are matched to them by orthology.

Reactions
Cephalosporin C => Deacetylcephalosporin C. Cephalosporin C + H2O <=> Deacetylcephalosporin C + Acetate (R03062, EC 3.1.1.41). Catalysed by cephalosporin-C deacetylase: BJP65_10680.
Penicillin => Penicilloic acid. Penicillin + H2O <=> Penicilloic acid (R06363, EC 3.5.2.6). Catalysed by beta-lactamase class A: BJP65_10135.

The pathway described above: Penicillin and cephalosporin biosynthesis - Microbacterium sp. BH-3-3-3
KEGG pathway mih00311
Class: Metabolism > Biosynthesis of other secondary metabolites
